D-galactose degradation I (Leloir pathway) in Lactiplantibacillus plantarum WCFS1
Subsystem of LPL_RA9 (Devlin-Moyer/macaw), a genome-scale metabolic model of Lactiplantibacillus plantarum WCFS1. It holds 4 reactions and 7 genes.

- alpha-D-glucopyranose 1-phosphate <=> D-glucose-6-phosphate in the system. alpha-phosphoglucomutase (EC 5.4.2.2), encoded by lp_0764.
- UDP-alpha-D-glucose <=> UDP-alpha-D-galactose in the system. UDP-glucose 4-epimerase;UDP-glucose-4-epimerase;UDP-galactose 4-epimerase;UDP-D-glucose/UDP-D-galactose 4-epimerase (EC 5.1.3.2), encoded by lp_0709 or lp_3481.
- beta-D-galactose <=> alpha-D-galactose in the system. mutarotase;aldose-1-epimerase;galactose-1-epimerase;Aldose 1-epimerase (EC 5.1.3.3), encoded by lp_0826 or lp_1731 or lp_3487.
- alpha-D-galactose + ATP <=> ADP + alpha-D-galactose 1-phosphate + H+ in the system. galactokinase (EC 2.7.1.6), encoded by lp_3482.

Genes: lp_0764, lp_0709, lp_3481, lp_3482, lp_0826, lp_1731, lp_3487